A KEGG organism pathway
Organism: Pseudomonas putida BIRD-1 (Prokaryotes > Bacteria > other Gammaproteobacteria > Pseudomonas)
Derived from the reference map by orthology, which does not show that the pathway is active here.

Reactions:
- 4-Methylcatechol => 3-Methyl-cis,cis-hexadienedioate. 4-Methylcatechol + Oxygen <=> 3-Methyl-cis,cis-hexadienedioate (R05299, EC 1.13.11.1). Catalysed by catechol 1,2-dioxygenase: catA (PPUBIRD1_2053), PPUBIRD1_2567.
- 3-Methyl-cis,cis-hexadienedioate => 4-Methylmuconolactone. 4-Methylmuconolactone <=> 3-Methyl-cis,cis-hexadienedioate (R05300, EC 5.5.1.1). Catalysed by muconate cycloisomerase: PPUBIRD1_2051.
- 3-Methyl-cis,cis-hexadienedioate <=> 3-Methylmuconolactone (R09229, EC 5.5.1.1). Catalysed by muconate cycloisomerase: PPUBIRD1_2051.

This pathway is Toluene degradation - Pseudomonas putida BIRD-1.
KEGG pathway ppb00623
Class: Metabolism > Xenobiotics biodegradation and metabolism
